Pathway: DNA replication - Mycoplasma haemofelis Ohio2
KEGG pathway mhf03030
Organism: Mycoplasma haemofelis Ohio2 (Prokaryotes > Bacteria > Mycoplasmatota > Mycoplasma)
Projected from a reference pathway through KEGG orthologs, so not all of it need apply to this organism.
Only part of this genome's gene assignments is listed here.
Class: Genetic Information Processing > Replication and repair

[Genes]
  ligA (MHF_0092): DNA ligase [K01972; EC 6.5.1.2]
  dnaB (MHF_0020): replicative DNA helicase, DnaB [K02314; EC 5.6.2.3]
  dnaG (MHF_0764): DNA primase [K02316; EC 2.7.7.101]
  dnaE (MHF_0081): DNA polymerase III, alpha subunit [K02337; EC 2.7.7.7]
  dnaN (MHF_0002): DNA polymerase III beta subunit [K02338; EC 2.7.7.7]
  polC1 (MHF_0154): DNA polymerase III, polC-type [K02342; EC 2.7.7.7]
  dnaX (MHF_0078): DNA polymerase III, subunits gamma and tau [K02343; EC 2.7.7.7]
  ssb (MHF_0018): single-stranded DNA-binding protein [K03111]
  rnhC (MHF_0131): ribonuclease HII [K03471; EC 3.1.26.4]
  polC2 (MHF_0156): DNA polymerase III, PolC [K03763; EC 2.7.7.7]
